A KEGG organism pathway
Organism: Peribacillus sp. JNUCC41 (Prokaryotes > Bacteria > Bacilli > Peribacillus)
The steps and any description are KEGG's general ones. This genome's genes are matched to them by orthology.
Only part of this genome's gene assignments is listed here.

Reaction sequence 1 (genes listed for only part of it):
1. D-Fructose 6-phosphate => D-Glucosamine 6-phosphate. L-Glutamine + D-Fructose 6-phosphate <=> L-Glutamate + D-Glucosamine 6-phosphate (R00768, EC 2.6.1.16). Catalysed by glutamine---fructose-6-phosphate transaminase (isomerizing): glmS (JNUCC41_09980).
2. D-Glucosamine 6-phosphate <=> alpha-D-Glucosamine 1-phosphate. Reaction R02060.
3. alpha-D-Glucosamine 1-phosphate => N-Acetyl-alpha-D-glucosamine 1-phosphate. Acetyl-CoA + alpha-D-Glucosamine 1-phosphate <=> CoA + N-Acetyl-alpha-D-glucosamine 1-phosphate (R05332, EC 2.3.1.157). Catalysed by bifunctional UDP-N-acetylglucosamine pyrophosphorylase / glucosamine-1-phosphate N-acetyltransferase: glmU (JNUCC41_09250).
4. N-Acetyl-alpha-D-glucosamine 1-phosphate => UDP-N-acetyl-alpha-D-glucosamine. UTP + N-Acetyl-alpha-D-glucosamine 1-phosphate <=> Diphosphate + UDP-N-acetyl-alpha-D-glucosamine (R00416, EC 2.7.7.23). Catalysed by bifunctional UDP-N-acetylglucosamine pyrophosphorylase / glucosamine-1-phosphate N-acetyltransferase: glmU.
5. UDP-N-acetyl-alpha-D-glucosamine => UDP-N-acetyl-3-(1-carboxyvinyl)-D-glucosamine. Phosphoenolpyruvate + UDP-N-acetyl-alpha-D-glucosamine <=> UDP-N-acetyl-3-(1-carboxyvinyl)-D-glucosamine + Orthophosphate (R00660, EC 2.5.1.7). Catalysed by UDP-N-acetylglucosamine 1-carboxyvinyltransferase: murA (JNUCC41_07960), JNUCC41_08160.
6. UDP-N-acetyl-3-(1-carboxyvinyl)-D-glucosamine => UDP-N-acetylmuramate. UDP-N-acetylmuramate + NAD+ <=> UDP-N-acetyl-3-(1-carboxyvinyl)-D-glucosamine + NADH + H+ (R03191, EC 1.3.1.98). Catalysed by UDP-N-acetylmuramate dehydrogenase: murB (JNUCC41_16530). Alternatively: UDP-N-acetylmuramate + NADP+ <=> UDP-N-acetyl-3-(1-carboxyvinyl)-D-glucosamine + NADPH + H+ (R03192, EC 1.3.1.98). Catalysed by UDP-N-acetylmuramate dehydrogenase: murB.

Reaction sequence 2:
1. alpha-D-Glucose => alpha-D-Glucose 6-phosphate. ATP + alpha-D-Glucose <=> ADP + alpha-D-Glucose 6-phosphate (R01786, EC 2.7.1.2). Catalysed by glucokinase: JNUCC41_25990.
2. alpha-D-Glucose 6-phosphate <=> D-Glucose 1-phosphate. D-Glucose 1-phosphate <=> alpha-D-Glucose 6-phosphate (R00959, EC 5.4.2.2). Catalysed by phosphoglucomutase: JNUCC41_13695, JNUCC41_22345.
3. D-Glucose 1-phosphate <=> UDP-glucose. UTP + D-Glucose 1-phosphate <=> Diphosphate + UDP-glucose (R00289, EC 2.7.7.9). Catalysed by UTP--glucose-1-phosphate uridylyltransferase: galU (JNUCC41_05475), galU (JNUCC41_13490), galU (JNUCC41_22380).

Reaction sequence 3:
1. UDP-glucose => UDP-glucuronate. UDP-glucose + H2O + 2 NAD+ <=> UDP-glucuronate + 2 NADH + 2 H+ (R00286, EC 1.1.1.22). Catalysed by UDPglucose 6-dehydrogenase: JNUCC41_22375.
2. UDP-glucuronate <=> UDP-D-galacturonate (R01385, EC 5.1.3.6). Catalysed by UDP-glucuronate 4-epimerase: JNUCC41_00415, JNUCC41_22360.

Further reactions:
- UDP-glucose <=> UDP-alpha-D-galactose (R00291, EC 5.1.3.2). Catalysed by UDP-glucose 4-epimerase: galE (JNUCC41_05465).
- N-Acetyl-D-glucosamine 6-phosphate => D-Glucosamine 6-phosphate. N-Acetyl-D-glucosamine 6-phosphate + H2O <=> D-Glucosamine 6-phosphate + Acetate (R02059, EC 3.5.1.25). Catalysed by N-acetylglucosamine-6-phosphate deacetylase: nagA (JNUCC41_10195).
- N-Acetyl-D-glucosamine => N-Acetyl-D-glucosamine 6-phosphate. Protein N(pi)-phospho-L-histidine + N-Acetyl-D-glucosamine <=> Protein histidine + N-Acetyl-D-glucosamine 6-phosphate (R05199, EC 2.7.1.193). Catalysed by sugar PTS system EIIA component: JNUCC41_03595.
- N-Acetylmuramic acid 6-phosphate <=> N-Acetyl-D-glucosamine 6-phosphate. (R)-Lactate + N-Acetyl-D-glucosamine 6-phosphate <=> N-Acetylmuramic acid 6-phosphate + H2O (R08555, EC 4.2.1.126). Catalysed by N-acetylmuramic acid 6-phosphate etherase: murQ (JNUCC41_20580), murQ (JNUCC41_24370).
- N-Acetylmuramate => N-Acetylmuramic acid 6-phosphate. N-Acetylmuramate + Protein N(pi)-phospho-L-histidine <=> N-Acetylmuramic acid 6-phosphate + Protein histidine (R08559, EC 2.7.1.192). Catalysed by sugar PTS system EIIA component: JNUCC41_03595.
- alpha-D-Glucose 6-phosphate <=> beta-D-Fructose 6-phosphate (R02740, EC 5.3.1.9). Catalysed by glucose-6-phosphate isomerase: JNUCC41_06615.
- alpha-D-Glucose 6-phosphate <=> D-Fructose 6-phosphate (R13199, EC 5.3.1.9). Catalysed by glucose-6-phosphate isomerase: JNUCC41_06615.
- D-Glucose 1-phosphate <=> ADP-glucose. ATP + D-Glucose 1-phosphate <=> Diphosphate + ADP-glucose (R00948, EC 2.7.7.27). Catalysed by glucose-1-phosphate adenylyltransferase: glgD (JNUCC41_22480), JNUCC41_22485.
- D-Glucose => alpha-D-Glucose 6-phosphate. Protein N(pi)-phospho-L-histidine + D-Glucose <=> Protein histidine + alpha-D-Glucose 6-phosphate (R02738, EC 2.7.1.199). Catalysed by sugar PTS system EIIA component: JNUCC41_03595; maltose/glucose PTS system EIICB component: JNUCC41_04080; glucose PTS system EIICBA or EIICB component: JNUCC41_11015.

Name of this pathway: Amino sugar and nucleotide sugar metabolism - Peribacillus sp. JNUCC41
KEGG pathway perj00520
Class: Metabolism > Glycan biosynthesis and metabolism

Modules complete in this genome:
- UDP-Glc biosynthesis, Glc => UDP-Glc (M00549)
- UDP-GlcNAc biosynthesis, prokaryotes, Fru-6P => UDP-GlcNAc (M00909)
- UDP-MurNAc biosynthesis, Fru-6P => UDP-MurNAc (M00995)
- UDP-GlcA/GalA biosynthesis, UDP-Glc => UDP-GlcA => UDP-GalA (M00999)
